Sphingolipid metabolism in Gardnerella vaginalis
Subsystem of 2702.179 (emmamglass/bacterialvaginosis_interactions), a genome-scale metabolic model of Gardnerella vaginalis. It holds 5 reactions and 3 genes.
The model file names no subsystems; reactions are grouped by the subsystem or pathway that their identifiers have in BiGG, VMH, KEGG or MetaCyc, so a group may be only a fragment of its pathway.
Gene identifiers with a prefix, such as vir:X953_15095, appear to be sequence matches in KEGG and can belong to other species.

reaction | equation | compartment | EC | gene rule | PMID
rxn06798_c: Sulfatide sulfohydrolase | Sulfatide + H2O <-> Cerebroside + Sulfate + H+ | cytosol | 3.1.6.1, 3.1.6.8 | vir:X953_15095 | -
rxn15402_c: R06099 | LacCer + H2O <-> alpha-D-Galactose + Glucocerebroside | cytosol | 3.2.1.23 | nao:Y958_30200 or bbf:BBB_0459 | -
rxn02133_c: ATP:sphinganine 1-phosphotransferase | Sphinganine + ATP <-> Sphinganine 1-phosphate + ADP + H+ | cytosol | 2.7.1.91 | - | -
rxn00948_c: Palmitoyl-CoA:L-serine C-palmitoyltransferase (decarboxylating) | L-Serine + H+ + Palmitoyl-CoA <-> 3-Dehydrosphinganine + CoA + CO2 | cytosol | 2.3.1.50 | - | -
rxn02134_c: Sphinganine:NADP+ 3-oxidoreductase | NADP + Sphinganine <-> NADPH + H+ + 3-Dehydrosphinganine | cytosol | 1.1.1.102 | - | -